A KEGG organism pathway
Organism: Legionella pneumophila 2300/99 Alcoy (serogroup 1) (Prokaryotes > Bacteria > other Gammaproteobacteria > Legionella)
Genes are placed on KEGG's reference pathway by orthology. The organism may not use every step.

Genes:
- nth (lpa_04188): endonuclease III [K10773; EC 3.2.2.-, 4.2.99.18]
- ung (lpa_02452): uracil-DNA glycosylase [K03648; EC 3.2.2.27]
- lpa_01362: A/G-specific adenine glycosylase [K03575; EC 3.2.2.31]
- lpa_01309: DNA-3-methyladenine glycosylase [K03652; EC 3.2.2.21]
- lpa_00880: formamidopyrimidine-DNA glycosylase [K10563; EC 3.2.2.23, 4.2.99.18]
- tag (lpa_00972): DNA-3-methyladenine glycosylase I [K01246; EC 3.2.2.20]
- lpa_00458: DNA polymerase bacteriophage-type [K21929; EC 3.2.2.27]
- lpa_01013: exodeoxyribonuclease III [K01142; EC 3.1.11.2]
- lpa_01014: exodeoxyribonuclease III [K01142; EC 3.1.11.2]
- polA (lpa_00148): DNA polymerase I [K02335; EC 2.7.7.7]
- recJ (lpa_02128): single-stranded-DNA-specific exonuclease [K07462; EC 3.1.-.-]
- lig (lpa_01446): DNA ligase (NAD) [K01972; EC 6.5.1.2]

Name of this pathway: Base excision repair - Legionella pneumophila 2300/99 Alcoy (serogroup 1)
KEGG pathway lpa03410
Class: Genetic Information Processing > Replication and repair

Base excision repair (BER) is the predominant DNA damage repair pathway for the processing of small base lesions, derived from oxidation and alkylation damages. BER is normally defined as DNA repair initiated by lesion-specific DNA glycosylases and completed by either of the two sub-pathways: short-patch BER where only one nucleotide is replaced and long-patch BER where 2-13 nucleotides are replaced. Each sub-pathway of BER relies on the formation of protein complexes that assemble at the site of the DNA lesion and facilitate repair in a coordinated fashion. This process of complex formation appears to provide an increase in specificity and efficiency to the BER pathway, thereby facilitating the maintenance of genome integrity by preventing the accumulation of highly toxic repair intermediates.
